Cardiolipin Biosynthesis CL(18:2(9Z,12Z)/18:1(9Z)/20:4(5Z,8Z,11Z,14Z)/18:2(9Z,12Z)) (SMP0029376, PW030253)

Organism: Homo sapiens
Category: Metabolic

Description
Cardiolipin (CL) is an important component of the inner mitochondrial membrane where it constitutes about 20% of the total lipid composition. It is essential for the optimal function of numerous enzymes that are involved in mitochondrial energy metabolism. (Wikipedia) Cardiolipin biosynthesis occurs mainly in the mitochondria, but there also exists an alternative synthesis route for CDP-diacylglycerol that takes place in the endoplasmic reticulum. This second route may supplement this pathway. All membrane-localized enzymes are coloured dark green in the image. First, dihydroxyacetone phosphate (or glycerone phosphate) from glycolysis is used by the cytosolic enzyme glycerol-3-phosphate dehydrogenase [NAD(+)] to synthesize sn-glycerol 3-phosphate. Second, the mitochondrial outer membrane enzyme glycerol-3-phosphate acyltransferase esterifies an acyl-group to the sn-1 position of sn-glycerol 3-phosphate to form 1-acyl-sn-glycerol 3-phosphate (lysophosphatidic acid or LPA). Third, the enzyme 1-acyl-sn-glycerol-3-phosphate acyltransferase converts LPA into phosphatidic acid (PA or 1,2-diacyl-sn-glycerol 3-phosphate) by esterifying an acyl-group to the sn-2 position of the glycerol backbone. PA is then transferred to the inner mitochondrial membrane to continue cardiolipin synthesis. Fourth, magnesium-dependent phosphatidate cytidylyltransferase catalyzes the conversion of PA into CDP-diacylglycerol. Fifth, CDP-diacylglycerol--glycerol-3-phosphate 3-phosphatidyltransferase synthesizes phosphatidylglycerophosphate (PGP). Sixth, phosphatidylglycerophosphatase and protein-tyrosine phosphatase dephosphorylates PGP to form phosphatidylglycerol (PG). Last, cardiolipin synthase catalyzes the synthesis of cardiolipin by transferring a phosphatidyl group from a second CDP-diacylglycerol to PG. It requires a divalent metal cation cofactor.

Proteins
Phosphatidate cytidylyltransferase 2 (CDS2, O95674); Cardiolipin synthase (CRLS1, Q9UJA2); CDP-diacylglycerol--glycerol-3-phosphate 3-phosphatidyltransferase, mitochondrial (PGS1, Q32NB8); Glycerol-3-phosphate acyltransferase 1, mitochondrial (GPAM, Q9HCL2); Glycerol-3-phosphate dehydrogenase [NAD(+)], cytoplasmic (GPD1, P21695); Phosphatidylglycerophosphatase and protein-tyrosine phosphatase 1 (PTPMT1, Q8WUK0); 1-acyl-sn-glycerol-3-phosphate acyltransferase epsilon (AGPAT5, Q9NUQ2)

Metabolites
CDP-DG(18:2(9Z,12Z)/18:1(9Z)); CDP-DG(20:4(5Z,8Z,11Z,14Z)/18:2(9Z,12Z)); CL(18:2(9Z,12Z)/18:1(9Z)/20:4(5Z,8Z,11Z,14Z)/18:2(9Z,12Z)); Coenzyme A; Cytidine monophosphate; Cytidine triphosphate; Dihydroxyacetone phosphate; Glycerol 3-phosphate; Hydrogen Ion; LPA(18:2(9Z,12Z)/0:0); Linoleoyl-CoA; NAD; NADH; Oleoyl-CoA; PA(18:2(9Z,12Z)/18:1(9Z)); PG(18:2(9Z,12Z)/18:1(9Z)); PGP(18:2(9Z,12Z)/18:1(9Z)); Phosphate; Pyrophosphate; Water

Steps
1. NADH + Dihydroxyacetone phosphate + Hydrogen Ion => NAD + Glycerol 3-phosphate; catalysed by Glycerol-3-phosphate dehydrogenase [NAD(+)], cytoplasmic (GPD1)
2. Linoleoyl-CoA + Glycerol 3-phosphate => Coenzyme A + LPA(18:2(9Z,12Z)/0:0); catalysed by Glycerol-3-phosphate acyltransferase 1, mitochondrial (GPAM)
3. Oleoyl-CoA + LPA(18:2(9Z,12Z)/0:0) => Coenzyme A + PA(18:2(9Z,12Z)/18:1(9Z)); catalysed by 1-acyl-sn-glycerol-3-phosphate acyltransferase epsilon (AGPAT5)
4. Cytidine triphosphate + PA(18:2(9Z,12Z)/18:1(9Z)) => CDP-DG(18:2(9Z,12Z)/18:1(9Z)) + Pyrophosphate; catalysed by Phosphatidate cytidylyltransferase 2 (CDS2); EC 2.7.7.41
5. CDP-DG(18:2(9Z,12Z)/18:1(9Z)) + Glycerol 3-phosphate => Cytidine monophosphate + PGP(18:2(9Z,12Z)/18:1(9Z)); catalysed by CDP-diacylglycerol--glycerol-3-phosphate 3-phosphatidyltransferase, mitochondrial (PGS1); EC 2.7.8.5
6. Water + PGP(18:2(9Z,12Z)/18:1(9Z)) => PG(18:2(9Z,12Z)/18:1(9Z)) + Phosphate; catalysed by Phosphatidylglycerophosphatase and protein-tyrosine phosphatase 1 (PTPMT1)
7. PG(18:2(9Z,12Z)/18:1(9Z)) + CDP-DG(20:4(5Z,8Z,11Z,14Z)/18:2(9Z,12Z)) => Cytidine monophosphate + CL(18:2(9Z,12Z)/18:1(9Z)/20:4(5Z,8Z,11Z,14Z)/18:2(9Z,12Z)); catalysed by Cardiolipin synthase (CRLS1)

Linked pathways
Glycolysis via Dihydroxyacetone phosphate

References
PMID 16678169, PMID 21173190, PMID 22409430, PMID 18238778, PMID 16460752, PMID 24549054, PMID 7772607, PMID 14702039, PMID 17974005